Chlorocyclohexane and chlorobenzene degradation - Altererythrobacter sp. N1
KEGG pathway altn00361
Organism: Altererythrobacter sp. N1 (Prokaryotes > Bacteria > Alphaproteobacteria > Altererythrobacter)
Derived from the reference map by orthology, which does not show that the pathway is active here.
Only part of this genome's gene assignments is listed here.
Class: Metabolism > Xenobiotics biodegradation and metabolism

Reactions
- 2,5-Dichloro-carboxymethylenebut-2-en-4-olide => 2,5-Dichloro-4-oxohex-2-enedioate. 2,5-Dichloro-carboxymethylenebut-2-en-4-olide + H2O <=> 2,5-Dichloro-4-oxohex-2-enedioate (R06835, EC 3.1.1.45). Catalysed by carboxymethylenebutenolidase: LBX01_08210.
- cis-2-Chloro-4-carboxymethylenebut-2-en-1,4-olide => 2-Chloromaleylacetate. cis-2-Chloro-4-carboxymethylenebut-2-en-1,4-olide + H2O <=> 2-Chloromaleylacetate (R05511, EC 3.1.1.45). Catalysed by carboxymethylenebutenolidase: LBX01_08210.
- trans-4-Carboxymethylenebut-2-en-4-olide => 2-Maleylacetate. trans-4-Carboxymethylenebut-2-en-4-olide + H2O <=> 2-Maleylacetate (R06838, EC 3.1.1.45). Catalysed by carboxymethylenebutenolidase: LBX01_08210.
- cis-4-Carboxymethylenebut-2-en-4-olide => 2-Maleylacetate. cis-4-Carboxymethylenebut-2-en-4-olide + H2O <=> 2-Maleylacetate (R03893, EC 3.1.1.45). Catalysed by carboxymethylenebutenolidase: LBX01_08210.
- Protoanemonin => cis-Acetylacrylate. Protoanemonin + H2O <=> cis-Acetylacrylate (R05510, EC 3.1.1.45). Catalysed by carboxymethylenebutenolidase: LBX01_08210.
- 2,3,5-Trichlorodienelactone => 2,3,5-Trichloromaleylacetate. 2,3,5-Trichlorodienelactone + H2O <=> 2,3,5-Trichloromaleylacetate (R09136, EC 3.1.1.45). Catalysed by carboxymethylenebutenolidase: LBX01_08210.
